One subsystem of AGORA2 Escherichia coli KTE188, a genome-scale metabolic model of Escherichia coli KTE188, version 2.01: 13 reactions and 11 genes.

reaction | equation | compartment | EC | gene rule | PMID
ATP:Pantothenate 4-Phosphotransferase | ATP + pantetheine <-> ADP + H+ + Pantetheine 4-phosphate | cytosol | 2.7.1.33 | 1181734.3.4842_7.peg | -
Phosphopantetheine Adenylyltransferase (Ec 2.7.7.3) | ATP + H+ + Pantetheine 4-phosphate -> Dephospho-CoA + Diphosphate | cytosol | - | 1181734.3.4312_15.peg | -
Dephospho Coenzyme A Kinase | ATP + Dephospho-CoA -> ADP + CoA + H+ | cytosol | 2.7.1.24 | 1181734.3.362_12.peg | -
2 dehydropantoate formaldehyde lyase 3 methyl 2 oxobutanoate forming | 2-Dehydropantoate <-> 3-methyl-2-oxobutanoate + formaldehyde | cytosol | - | A13M_RS00910 | -
3-methyl-2-oxobutanoate hydroxymethyltransferase | 3-methyl-2-oxobutanoate + H2O + 5,10-Methylenetetrahydrofolate -> 2-Dehydropantoate + 5,6,7,8-Tetrahydrofolate | cytosol | 2.1.2.11 | 1181734.3.399.peg | -
2-dehydropantoate 2-reductase | 2-Dehydropantoate + H+ + NADPH -> NADP+ + (R)-Pantoate | cytosol | 1.1.1.169 | 1181734.3.785.peg | -
pantothenate synthase | beta-alanine + ATP + (R)-Pantoate -> AMP + H+ + (R)-Pantothenate + Diphosphate | cytosol | 6.3.2.1 | 1181734.3.398.peg | -
Pantothenate Kinase | ATP + (R)-Pantothenate -> D-4-Phosphopantothenate + ADP + H+ | cytosol | 2.7.1.33 | 1181734.3.4842_7.peg | -
Phosphopantothenate-Cysteine Ligase | D-4-Phosphopantothenate + ATP + L-cysteine -> N-((R)-4-Phosphopantothenoyl)-L-cysteine + AMP + H+ + Diphosphate | cytosol | 6.3.2.-, 6.3.2.5 | A13M_RS03445 | -
Phosphopantothenoylcysteine Decarboxylase | N-((R)-4-Phosphopantothenoyl)-L-cysteine + H+ -> CO2 + Pantetheine 4-phosphate | cytosol | 4.1.1.36 | 1181734.3.4317.peg | -
(R)-4-Phosphopantothenate:L-Cysteine Ligase Ec:6.3.2.5 | D-4-Phosphopantothenate + CTP + L-cysteine -> N-((R)-4-Phosphopantothenoyl)-L-cysteine + CMP + H+ + Diphosphate | cytosol | 6.3.2.5 | 1181734.3.4317.peg | -
acyl-carrier protein synthase | apoprotein + CoA -> acyl carrier protein + H+ + adenosine 3,5-bismonophosphate(4-) | cytosol | 2.7.8.7 | A13M_RS09220 | -
[acyl-carrier-protein] phosphodiesterase | acyl carrier protein + H2O -> apoprotein + H+ + Pantetheine 4-phosphate | cytosol | 3.1.4.14 | A13M_RS20190 | -

Subsystem: CoA synthesis